Reactions with no subsystem in Thermococcus kodakarensis KOD1
Subsystem of No description (dengxiao01/model_contorl), a genome-scale metabolic model of Thermococcus kodakarensis KOD1. It holds 96 reactions and 90 genes.

reaction | equation | compartment | EC | gene rule | PMID
mnxr113536 | (2S)-2-isopropylmalate <=> (2R,3S)-3-isopropylmalate | generic compartment 1 | 4.2.1.33 | leuC;TK0282 or leuD;TK0281 | -
mnxr113761 | NADH + sulfur <=> hydrogen sulfide + NAD(+) | generic compartment 1 | 1.8.1.18 | cdr | -
mnxr113850 | 2 NADH + 2 H(+) + O2 <=> 2 NAD(+) + 2 H2O | generic compartment 1 | 1.14.13.7, 1.3.98.1, 1.6.3.2, 1.6.3.4, 1.6.99.3 | cdr | -
mnxr168371 | N(6)-acetyl-L-lysyl-[protein] + NAD(+) + H2O <=> L-lysyl-[protein] + nicotinamide + 2''-O-acetyl-ADP-D-ribose | generic compartment 1 | 2.3.1.286 | cobB;TK0685 | -
mnxr169075 | N(6)-succinyl-L-lysyl-[protein] + NAD(+) + H2O <=> L-lysyl-[protein] + 2''-O-succinyl-ADP-D-ribose + nicotinamide | generic compartment 1 | - | cobB;TK0685 | -
mnxr169380 | N(6)-(1-hydroxy-2-oxopropyl)-L-lysyl-[protein] + H2O <=> L-lysyl-[protein] + lactate | generic compartment 1 | 3.5.1.124 | pfpI | -
mnxr170874 | N(6)-(1-hydroxy-2-oxoethyl)-L-lysyl-[protein] + H2O <=> L-lysyl-[protein] + glycolate | generic compartment 1 | 3.5.1.124 | pfpI | -
mnxr170873 | L-arginyl-[protein] + glycolate <=> N(omega)-(1-hydroxy-2-oxoethyl)-L-arginyl-[protein] + H2O | generic compartment 1 | 3.5.1.124 | pfpI | -
mnxr170875 | L-cysteinyl-[protein] + glycolate <=> S-(1-hydroxy-2-oxoethyl)-L-cysteinyl-[protein] + H2O | generic compartment 1 | 3.5.1.124 | pfpI | -
mnxr169379 | L-arginyl-[protein] + lactate <=> N(omega)-(1-hydroxy-2-oxopropyl)-L-arginyl-[protein] + H2O | generic compartment 1 | 3.5.1.124 | pfpI | -
mnxr169381 | L-cysteinyl-[protein] + lactate <=> S-(1-hydroxy-2-oxopropyl)-L-cysteinyl-[protein] + H2O | generic compartment 1 | 3.5.1.124 | pfpI | -
mnxr171634 | NADH + H(+) + 2-dehydropantoate <=> (R)-pantoate + NAD(+) | generic compartment 1 | - | TK_RS09870 | -
mnxr114453 | 2 S-methyl-5'-thioadenosine + N(4)-bis(aminopropyl)spermidine + 2 H(+) <=> 2 S-adenosyl 3-(methylsulfanyl)propylamine + spermidine | generic compartment 1 | 2.5.1.128 | bpsA;TK1691 | -
mnxr166859 | [eIF5A protein]-L-lysine + spermidine <=> [eIF5A protein]-deoxyhypusine + propane-1,3-diamine | generic compartment 1 | 2.5.1.46 | dys;TK0671 | -
mnxr132230 | L-glutamine hydroxamate + ADP + phosphate <=> ATP + hydroxylamine + L-glutamate | generic compartment 1 | 6.3.1.2 | glnA;TK1796 | -
mnxr165884 | L-glutamyl-tRNA(Gln) + L-glutamine + ATP + H2O <=> ADP + L-glutamate + L-Glutaminyl-tRNA(Gln) + phosphate | generic compartment 1 | 6.3.5.7 | gatD;TK0908 or gatE;TK0911 | -
mnxr166281 | tRNA(Glu) + ATP + L-glutamate <=> diphosphate + AMP + L-Glutamyl-tRNA(Glu) | generic compartment 1 | 6.1.1.17 | gltX;TK1408 | -
mnxr168095 | [amino-group carrier protein]-C-terminal-N-(1-carboxy-5-oxopentan-1-yl)-L-glutamine + L-glutamate <=> [amino-group carrier protein]-C-terminal-gamma-(L-lysyl)-L-glutamate + 2-oxoglutarate | generic compartment 1 | 2.6.1.118 | lysJ;TK0275 | -
mnxr169266 | [amino-group carrier protein]-C-terminal-L-glutamate + L-lysine <=> [amino-group carrier protein]-C-terminal-gamma-(L-lysyl)-L-glutamate + H2O | generic compartment 1 | 3.5.1.130 | lysK;TK0274 | -
mnxr169910 | [amino-group carrier protein]-C-terminal-gamma-(L-glutamyl-5-semialdehyde)-L-glutamate + L-glutamate <=> [amino-group carrier protein]-C-terminal-gamma-(L-ornithyl)-L-glutamate + 2-oxoglutarate | generic compartment 1 | - | lysJ;TK0275 | -
mnxr169911 | [amino-group carrier protein]-C-terminal-gamma-(L-ornithyl)-L-glutamate + H2O <=> [amino-group carrier protein]-C-terminal-L-glutamate + L-ornithine | generic compartment 1 | 3.5.1.132 | lysK;TK0274 | -
mnxr149878 | myo-inositol + phosphate <=> a myo-inositol phosphate + H2O | generic compartment 1 | 3.1.3.25 | suhB;imp;TK0787 | -
mnxr165396 | tRNA(Tyr) + ATP + L-tyrosine <=> diphosphate + AMP + L-Tyrosyl-tRNA(Tyr) | generic compartment 1 | 6.1.1.1 | tyrS;TK0568 | -
mnxr165425 | tRNA(Val) + L-valine + ATP <=> diphosphate + AMP + L-Valyl-tRNA(Val) | generic compartment 1 | 6.1.1.9 | valS;TK1274 | -
mnxr165442 | tRNA(Ile) + ATP + L-isoleucine <=> diphosphate + AMP + L-Isoleucyl-tRNA(Ile) | generic compartment 1 | 6.1.1.5 | ileS;TK1748 | -
mnxr165450 | tRNA(Asn) + L-asparagine + ATP <=> diphosphate + AMP + L-Asparaginyl-tRNA(Asn) | generic compartment 1 | 6.1.1.22 | asnS;TK0759 | -
mnxr165482 | tRNA(Leu) + L-leucine + ATP <=> diphosphate + AMP + L-Leucyl-tRNA(Leu) | generic compartment 1 | 6.1.1.4 | leuS;TK1461 | -
mnxr165483 | 2 oxidized [2Fe-2S]-[ferredoxin] + CoA + 3-methyl-2-oxobutanoate <=> 2 reduced [2Fe-2S]-[ferredoxin] + 2-methylpropanoyl-CoA + CO2 | generic compartment 1 | 1.2.7.7 | porG;TK1978 | -
mnxr165543 | 2 oxidized [2Fe-2S]-[ferredoxin] + indole-3-pyruvate + CoA <=> 2 reduced [2Fe-2S]-[ferredoxin] + CO2 + S-2-(indol-3-yl)acetyl-CoA | generic compartment 1 | 1.2.7.8 | iorA;TK0136 or iorB;TK0135 | -
mnxr165556 | 2 oxidized [2Fe-2S]-[ferredoxin] + pyruvate + CoA <=> 2 reduced [2Fe-2S]-[ferredoxin] + acetyl-CoA + CO2 | generic compartment 1 | 1.2.7.1 | porG;TK1978 | -
mnxr165802 | 2 oxidized [2Fe-2S]-[ferredoxin] + an aldehyde + H2O <=> 2 reduced [2Fe-2S]-[ferredoxin] + a carboxylate | generic compartment 1 | 1.2.7.5 | aor;TK1066 | -
mnxr166331 | 2 oxidized [2Fe-2S]-[ferredoxin] + [ThiI sulfur-carrier protein]-L-cysteine + a 4-thiouridine in tRNA + diphosphate + AMP <=> 2 reduced [2Fe-2S]-[ferredoxin] + [ThiI sulfur-carrier protein]-S-sulfanyl-L-cysteine + a uridine in tRNA + ATP | generic compartment 1 | 2.8.1.4 | thiI;TK0368 | -
mnxr165696 | an acyl phosphate + H2O <=> a carboxylate + phosphate | generic compartment 1 | 3.6.1.7 | acyP;TK2031 | -
mnxr165490 | aldehydo-D-glucose 6-phosphate <=> keto-D-fructose 6-phosphate | generic compartment 1 | 5.3.1.9 | pgiA;TK1111 | -
mnxr165522 | tRNA(Ser) + ATP + L-serine <=> L-seryl-tRNA(Ser) + diphosphate + AMP | generic compartment 1 | 6.1.1.11 | serS;TK1140 | -
mnxr165600 | tRNA(Met) + ATP + L-methionine <=> diphosphate + AMP + L-Methionyl-tRNA (Met) | generic compartment 1 | 6.1.1.10 | metG;TK1049 | -
mnxr165638 | tRNA + a D-alpha-amino acid <=> a D-aminoacyl-tRNA + H2O | generic compartment 1 | 3.1.1.96 | dtdA;TK1422 | -
mnxr165659 | tRNA(Pro) + L-proline + ATP <=> diphosphate + AMP + L-Prolyl-tRNA(Pro) | generic compartment 1 | 6.1.1.15 | proS;TK0550 | -
mnxr165664 | a tRNA precursor + 2 CTP + ATP <=> a tRNA with a 3' CCA end + 3 diphosphate | generic compartment 1 | 2.7.7.72 | cca;TK1741 | -
mnxr165753 | phospho-5'-(DNA) + ADP <=> 5'-dephospho-(DNA) + ATP | generic compartment 1 | 2.7.1.78 | TK_RS09795 | -
mnxr165805 | L-glutaminyl-[protein] + H2O <=> L-glutamyl-[protein] + NH4(+) | generic compartment 1 | 3.5.1.44 | cheB;TK0633 or cheD;TK0639 | -
mnxr166262 | L-glutamyl-[protein] + methanol <=> [protein]-L-glutamate 5-O-methyl ester + H2O | generic compartment 1 | 3.1.1.61 | cheB;TK0633 | -
mnxr106426 | S-adenosyl-L-homocysteine + H(+) + H2O <=> S-inosyl-L-homocysteine + NH4(+) | generic compartment 1 | 3.5.4.28 | mtaD;TK1891 | -
mnxr165842 | (R)-N(6)-dihydrolipoyl-L-lysyl-[protein] + (6R)-5,10-methylene-5,6,7,8-tetrahydrofolate + NH4(+) <=> (R)-N(6)-(S(8)-aminomethyldihydrolipoyl)-L-lysyl-[protein] + (6S)-5,6,7,8-tetrahydrofolate | generic compartment 1 | 2.1.2.10 | gcvT;TK2035 | -
mnxr165870 | tRNA(His) + L-histidine + ATP <=> diphosphate + AMP + L-Histidyl-tRNA(His) | generic compartment 1 | 6.1.1.21 | hisS;TK1562 | -
mnxr165903 | tRNA(Cys) + ATP + L-cysteine <=> diphosphate + AMP + L-Cysteinyl-tRNA(Cys) | generic compartment 1 | 6.1.1.16 | cysS;TK0444 | -
mnxr166021 | tRNA(Phe) + ATP + L-phenylalanine <=> diphosphate + AMP + L-Phenylalanyl-tRNA(Phe) | generic compartment 1 | 6.1.1.20 | pheS;TK0921 or pheT;TK0925 | -
mnxr166034 | tRNA(Asp) + L-aspartate + ATP <=> diphosphate + AMP + L-Aspartyl-tRNA(Asp) | generic compartment 1 | 6.1.1.12 | aspS;TK0492 | -
mnxr166047 | alpha-D-ribose 1-phosphate + a purine nucleobase <=> a purine D-ribonucleoside + phosphate | generic compartment 1 | 2.4.2.1 | mtnP | -
mnxr166084 | tRNA(Arg) + ATP + L-arginine <=> diphosphate + AMP + L-Arginyl-tRNA(Arg) | generic compartment 1 | 6.1.1.19 | argS;TK1235 | -
mnxr166108 | L-lysyl-tRNA(Lys) + diphosphate + AMP <=> tRNA(Lys) + L-lysine + ATP | generic compartment 1 | 6.1.1.6 | lysS;TK2240 | -
mnxr171956 | 7-cyano-7-carbaguanosine(15) in tRNA + L-lysine <=> 7-N-[(5S)-5-amino-5-carboxypentyl]formamidino-7-deazaguanosine(15) in tRNA | generic compartment 1 | - | arcS;TK2156 | -
mnxr171957 | archaeosine(15) in tRNA + 5'-deoxyadenosine + L-methionine + L-1-piperideine-6-carboxylate <=> 7-N-[(5S)-5-amino-5-carboxypentyl]formamidino-7-deazaguanosine(15) in tRNA + (S)-S-adenosyl-L-methionine | generic compartment 1 | - | TK_RS05585 | -
mnxr167168 | diphthine-[translation elongation factor 2] + 3 S-adenosyl-L-homocysteine <=> 2-[(3S)-amino-3-carboxypropyl]-L-histidyl-[translation elongation factor 2] + 3 (S)-S-adenosyl-L-methionine | generic compartment 1 | 2.1.1.98 | dphB;TK0106 | -
mnxr167189 | 4-demethyl-7-[(3S)-3-amino-3-carboxypropyl]wyosine(37) in tRNA(Phe) + (S)-S-adenosyl-L-methionine <=> 7-[(3S)-3-amino-3-carboxypropyl]wyosine(37) in tRNA(Phe) + S-adenosyl-L-homocysteine | generic compartment 1 | 2.1.1.282 | taw3-1;TK0175 or taw3-2;TK1907 | -
mnxr168254 | 2'-O-methylcytidine(56) in tRNA + S-adenosyl-L-homocysteine <=> cytidine(56) in tRNA + (S)-S-adenosyl-L-methionine | generic compartment 1 | 2.1.1.206 | TK_RS00305 | -
mnxr168277 | guanosine(26) in tRNA + 2 (S)-S-adenosyl-L-methionine <=> N(2)-dimethylguanosine(26) in tRNA + 2 S-adenosyl-L-homocysteine | generic compartment 1 | 2.1.1.216 | trm1;TK0970 | -
mnxr168279 | adenosine(9) in tRNA + (S)-S-adenosyl-L-methionine <=> N(1)-methyladenosine(9) in tRNA + S-adenosyl-L-homocysteine | generic compartment 1 | 2.1.1.218 | trm10 | -
mnxr168281 | guanosine(9) in tRNA + (S)-S-adenosyl-L-methionine <=> N(1)-methylguanosine(9) in tRNA + S-adenosyl-L-homocysteine | generic compartment 1 | 2.1.1.221 | trm10 | -
mnxr168923 | a pseudouridine in 16S/18S rRNA + (S)-S-adenosyl-L-methionine <=> an N(1)-methylpseudouridine in 16S/18S rRNA + S-adenosyl-L-homocysteine | generic compartment 1 | 2.1.1.260 | nep1;TK0876 | -
mnxr170470 | N(1)-methylpseudouridine(54) in tRNA + S-adenosyl-L-homocysteine <=> pseudouridine(54) in tRNA + (S)-S-adenosyl-L-methionine | generic compartment 1 | 2.1.1.257 | trmY;TK0554 | -
mnxr169382 | (8S)-3',8-cyclo-7,8-dihydroguanosine 5'-triphosphate + 5'-deoxyadenosine + A + L-methionine <=> (S)-S-adenosyl-L-methionine + GTP + AH2 | generic compartment 1 | 4.1.99.22 | moaA;TK2225 | -
mnxr168324 | S-sulfanyl-L-cysteinyl-[cysteine desulfurase] + [sulfur-carrier protein ThiS]-C-terminal Gly-Gly-AMP + AH2 <=> L-cysteinyl-[cysteine desulfurase] + [sulfur-carrier protein ThiS]-C-terminal Gly-NH-CH2-C(O)SH + A + AMP | generic compartment 1 | - | thiI;TK0368 | -
mnxr194260 | 8 AH2 + 2,3-bis-O-(geranylgeranyl)-sn-glycerol 1-phosphate <=> 2,3-bis-O-(phytanyl)-sn-glycerol 1-phosphate + 8 A | generic compartment 1 | - | TK_RS05345 | -
mnxr194262 | 8 AH2 + a 2,3-bis-O-(geranylgeranyl)-sn-glycerol 1-phospholipid <=> a 2,3-bis-O-phytanyl-sn-glycerol 1-phospholipid + 8 A | generic compartment 1 | - | TK_RS05345 | -
mnxr166142 | reduced + superoxide <=> oxidized + H2O2 | generic compartment 1 | 1.15.1.2 | sorA;TK0525 | -
mnxr166205 | uridine(38/39/40) in tRNA <=> pseudouridine(38/39/40) in tRNA | generic compartment 1 | 5.4.99.12 | truA;TK0927 | -
mnxr166311 | (RNA)-3'-(3'-phosphooxy-ribonucleotide) + ATP <=> (RNA)-3'-(2',3'-cyclophosphooxy)-ribonucleotide + diphosphate + AMP | generic compartment 1 | 6.5.1.4 | rtcA;TK1615 | -
mnxr166315 | L-cysteinyl-[protein] + a 6-O-methyl-2'-deoxyguanosine in DNA <=> S-methyl-L-cysteinyl-[protein] + a 2'-deoxyguanosine in DNA | generic compartment 1 | 2.1.1.63 | ogt;mgtk;TK1971 | -
mnxr170058 | L-cysteinyl-[protein] + a 4-O-methyl-thymidine in DNA <=> S-methyl-L-cysteinyl-[protein] + a thymidine in DNA | generic compartment 1 | 2.1.1.63 | ogt;mgtk;TK1971 | -
mnxr166322 | tRNA(Trp) + ATP + L-tryptophan <=> diphosphate + AMP + L-Tryptophanyl-tRNA(Trp) | generic compartment 1 | 6.1.1.2 | trpS;TK1874 | -
mnxr166363 | tRNA(Thr) + L-threonine + ATP <=> diphosphate + AMP + L-Threonyl-tRNA(Thr) | generic compartment 1 | 6.1.1.3 | thrS;TK1170 | -
mnxr166461 | 6,7-dimethyl-8-(1-D-ribityl)lumazine + H(+) + phosphate + 2 H2O <=> (2S)-2-hydroxy-3-oxobutyl phosphate + 5-amino-6-(D-ribitylamino)uracil | generic compartment 1 | 2.5.1.78 | ribH;TK0429 | -
mnxr166514 | geranylgeranyl diphosphate + 7 isopentenyl diphosphate <=> tri-trans,hepta-cis-undecaprenyl diphosphate + 7 diphosphate | generic compartment 1 | 2.5.1.89 | uppS;TK1173 | -
mnxr167256 | adenosine(37) in tRNA + L-threonylcarbamoyladenylate <=> N(6)-L-threonylcarbamoyladenosine(37) in tRNA + AMP | generic compartment 1 | 2.3.1.234 | kae1;TK2126 | -
mnxr168094 | [amino-group carrier protein]-C-terminal-N-(1-carboxy-5-phosphooxy-5-oxopentan-1-yl)-L-glutamine + NADPH <=> [amino-group carrier protein]-C-terminal-N-(1-carboxy-5-oxopentan-1-yl)-L-glutamine + NADP(+) + phosphate | generic compartment 1 | 1.2.1.103 | lysY;TK0277 | -
mnxr169909 | [amino-group carrier protein]-C-terminal-gamma-(5-phospho-L-glutamyl)-L-glutamate + NADPH <=> [amino-group carrier protein]-C-terminal-gamma-(L-glutamyl-5-semialdehyde)-L-glutamate + NADP(+) + phosphate | generic compartment 1 | - | lysY;TK0277 | -
mnxr168179 | uridine(55) in tRNA <=> pseudouridine(55) in tRNA | generic compartment 1 | 5.4.99.25 | truB;TK1509 | -
mnxr168181 | uridine(13) in tRNA <=> pseudouridine(13) in tRNA | generic compartment 1 | 5.4.99.27 | truD;TK2302 | -
mnxr168189 | tRNA(Sec) + ATP + L-serine <=> L-seryl-tRNA(Sec) + diphosphate + AMP | generic compartment 1 | 6.1.1.11 | serS;TK1140 | -
mnxr168283 | 7-cyano-7-carbaguanosine(15) in tRNA + guanine <=> guanosine(15) in tRNA + 7-cyano-7-deazaguanine | generic compartment 1 | 2.4.2.48 | tgtA;TK0760 | -
mnxr168549 | ATP + a 2'-deoxyribonucleoside 5'-diphosphate <=> ADP + a 2'-deoxyribonucleoside 5'-triphosphate | generic compartment 1 | 2.7.4.6 | ndk;TK1307 | -
mnxr166212 | DNA(n) + a 2'-deoxyribonucleoside 5'-triphosphate <=> DNA(n+1) + diphosphate | generic compartment 1 | 2.7.7.31, 2.7.7.49, 2.7.7.7 | polC;TK1903 or pol;TK0001 | -
mnxr170128 | glycyl-tRNA(Ala) + H2O <=> tRNA(Ala) + glycine | generic compartment 1 | 3.1.1.96 | dtdA;TK1422 | -
mnxr165537 | tRNA(Ala) + L-alanine + ATP <=> diphosphate + AMP + L-Alanyl-tRNA(Ala) | generic compartment 1 | 6.1.1.7 | alaS;TK1567 | -
mnxr165773 | tRNA(Gly) + glycine + ATP <=> diphosphate + AMP + Glycyl-tRNA(Gly) | generic compartment 1 | 6.1.1.14 | glyS;TK0978 | -
mnxr166338 | N(6)-lipoyl-L-lysyl-[glycine-cleavage complex H protein] + glycine <=> (R)-N(6)-(S(8)-aminomethyldihydrolipoyl)-L-lysyl-[glycine-cleavage complex H protein] + CO2 | generic compartment 1 | 1.4.4.2 | gcvPA;TK1380 or gcvPB;TK1379 | -
mnxr170284 | tRNA + an N-acyl-L-amino acid <=> N-acyl-L-alpha-aminoacyl-tRNA + H2O | generic compartment 1 | 3.1.1.29 | pth;TK2300 | -
mnxr170316 | 5'-end-(RNA) + ADP <=> 5'-dephospho-(RNA) + ATP | generic compartment 1 | 2.7.1.78 | TK_RS09795 | -
mnxr171617 | GDP + H(+) + CoA <=> GTP + 3'-dephospho-CoA | generic compartment 1 | 2.7.1.- | TK_RS08475 | -
mnxr171840 | [thioredoxin]-dithiol + a hydroperoxide <=> [thioredoxin]-disulfide + a ribonucleoside + H2O | generic compartment 1 | 1.11.1.24 | TK_RS02645 | -
mnxr189148 | cyclic (2R)-2,3-bisphosphoglycerate + ADP + phosphate <=> H(+) + ATP + (2R)-2,3-bisphosphoglycerate | generic compartment 1 | 4.6.1.-, 6.5.1.9 | cpgS;TK1039 | -
mnxr194631 | phospho-5'-(DNA) + (DNA)-3'-(deoxyribonucleoside 5'-phosphate)-(2,3-dehydro-2,3-deoxyribose 5'-phosphate) <=> (DNA)-(deoxyribonucleoside 5'-phosphate)-(deoxyribose 5'-phosphate)-(deoxyribonucleoside 5'-phosphate) | generic compartment 1 | 4.2.99.18 | TK_RS04625 | -
mnxr165929 | ATP + a ribonucleoside 5'-diphosphate <=> ADP + a ribonucleoside 5'-triphosphate | generic compartment 1 | 2.7.4.6 | ndk;TK1307 | -
mnxr166137 | RNA(n) + a ribonucleoside 5'-triphosphate <=> RNA(n+1) + diphosphate | generic compartment 1 | 2.7.7.48, 2.7.7.6 | rpoA2;TK1081 or rpoD;TK1503 or rpoH;TK1084 or rpoK;TK1498 or rpoL;TK1167 or rpoN;TK1499 or rpoP;TK0616 | -
mnxr166293 | a ribonucleoside 5'-triphosphate + H2O <=> a ribonucleoside 5'-diphosphate + phosphate | generic compartment 1 | 3.6.1.15 | TK_RS02745 | -

Genes: mtaD;TK1891, leuC;TK0282, leuD;TK0281, cdr, bpsA;TK1691, glnA;TK1796, suhB;imp;TK0787, tyrS;TK0568, valS;TK1274, ileS;TK1748, asnS;TK0759, leuS;TK1461, porG;TK1978, pgiA;TK1111, serS;TK1140, alaS;TK1567, iorA;TK0136, iorB;TK0135, metG;TK1049, dtdA;TK1422, proS;TK0550, cca;TK1741, acyP;TK2031, TK_RS09795, glyS;TK0978, aor;TK1066, cheB;TK0633, cheD;TK0639, gcvT;TK2035, hisS;TK1562, gatD;TK0908, gatE;TK0911, cysS;TK0444, ndk;TK1307, pheS;TK0921, pheT;TK0925, aspS;TK0492, mtnP, argS;TK1235, lysS;TK2240, rpoA2;TK1081, rpoD;TK1503, rpoH;TK1084, rpoK;TK1498, rpoL;TK1167, rpoN;TK1499, rpoP;TK0616, sorA;TK0525, truA;TK0927, polC;TK1903, pol;TK0001, gltX;TK1408, TK_RS02745, rtcA;TK1615, ogt;mgtk;TK1971, trpS;TK1874, thiI;TK0368, gcvPA;TK1380, gcvPB;TK1379, thrS;TK1170, ribH;TK0429, uppS;TK1173, dys;TK0671, dphB;TK0106, taw3-1;TK0175, taw3-2;TK1907, kae1;TK2126, lysY;TK0277, lysJ;TK0275, truB;TK1509, truD;TK2302, TK_RS00305, trm1;TK0970, trm10, tgtA;TK0760, cobB;TK0685, nep1;TK0876, lysK;TK0274, pfpI, moaA;TK2225, pth;TK2300, trmY;TK0554, TK_RS08475, TK_RS09870, TK_RS02645, arcS;TK2156, TK_RS05585, cpgS;TK1039, TK_RS05345, TK_RS04625